Riboflavin metabolism in an organism or community that the file does not name
Subsystem of 13568_2018_635_MOESM2_ESM (zoey-rw/soil_microbe_GEMs), a genome-scale metabolic model of an organism or community that the file does not name. It holds 12 reactions and 7 genes.
The model file names no subsystems; reactions are grouped by the subsystem or pathway that their identifiers have in BiGG, VMH, KEGG or MetaCyc, so a group may be only a fragment of its pathway.

reaction | equation | compartment | EC | gene rule | PMID
R07281: D-ribulose 5-phosphate formate-lyase (L-3,4-dihydroxybutan-2-one 4-phosphate-forming) | D-Ribulose5-phosphate → Formate + 3-4-dihydroxy-2-butanone4-phosphate | cytoplasm | 4.1.99.12 | Nmar_1616 | -
R04457: 6,7-Dimethyl-8-(1-D-ribityl)lumazine:6,7-dimethyl-8-(1-D-ribityl) | 3-4-dihydroxy-2-butanone4-phosphate + 4--1-D-Ribitylamino-5-aminouracil → 2 H2O + Phosphate + 6-7-Dimethyl-8--1-D-ribityllumazine | cytoplasm | 2.5.1.78 | Nmar_1615 | -
R00066: 6,7-Dimethyl-8-(1-D-ribityl)lumazine:6,7-dimethyl-8-(1-D-ribityl) | 2 6-7-Dimethyl-8--1-D-ribityllumazine → 4--1-D-Ribitylamino-5-aminouracil + Riboflavin | cytoplasm | 2.5.1.9 | Nmar_1617 | -
R08574: CTP:riboflavin 5'-phosphotransferase | CTP + Riboflavin → FMN + CDP | cytoplasm | 2.7.1.161 | Nmar_1301 | -
R00161: ATP:FMN adenylyltransferase | ATP + FMN → PPi + FAD | cytoplasm | 2.7.7.2 | - | -
R07306: GTP 8,9-hydrolase (phosphate-forming) | 3 H2O + GTP ⇌ 2 Phosphate + 2-Amino-5-formylamino-6-(5-phosphoribosylamino)pyrimidin-4(3H)-one | cytoplasm | 3.5.4.29 | Nmar_1614 | -
R09374: 2-amino-5-formylamino-6-(5-phospho-D-ribosylamino)pyrimidin-4(3H)-one amidohydrolase | H2O + 2-Amino-5-formylamino-6-(5-phosphoribosylamino)pyrimidin-4(3H)-one → Formate + 2,5-Diamino-6-(5'-phosphoribosylamino)-4-pyrimidineone | cytoplasm | 3.5.1.102 | - | -
R09375: 2,5-diamino-6-(5-phospho-D-ribitylamino)pyrimidin-4(3H)-one:NAD + 1'-oxidoreductase | H+ + NADH + 2,5-Diamino-6-(5'-phosphoribosylamino)-4-pyrimidineone → NAD + 2,5-diamino-6-ribitylamino-4(3H)-pyrimidinone 5'-phosphate | cytoplasm | 1.1.1.302 | Nmar_1612 | -
R09377: 2,5-diamino-6-(5-phospho-D-ribitylamino)pyrimidin-4(3H)-one 2-aminohydrolase | H2O + 2,5-diamino-6-ribitylamino-4(3H)-pyrimidinone 5'-phosphate → NH3 + 5-Amino-6--5-phosphoribitylaminouracil | cytoplasm | - | - | -
R03458: 5-amino-6-(5-phosphoribitylamino)uracil:NADP + 1'-oxidoreductase | NADP + 5-Amino-6--5-phosphoribitylaminouracil ⇌ H+ + NADPH + 5-Amino-6--5-phosphoribosylaminouracil | cytoplasm | 1.1.1.193 | - | -
R07280: pyrimidine phosphatase | H2O + 5-Amino-6--5-phosphoribitylaminouracil → Phosphate + 4--1-D-Ribitylamino-5-aminouracil | cytoplasm | 3.1.3.- | - | -
R09083: 5,6-dimethylbenzimidazole synthase | O2 + FMNH2 ⇌ H2O + D-Erythrose4-phosphate + Dimethylbenzimidazole | cytoplasm | 1.14.99.40 | Nmar_1736 | -

Genes: Nmar_1616, Nmar_1614, Nmar_1736, Nmar_1612, Nmar_1615, Nmar_1617, Nmar_1301